Biosynthesis of secondary metabolites - Sphaerospermopsis kisseleviana (part 1 of 3)
KEGG pathway skv01110
Organism: Sphaerospermopsis kisseleviana (Prokaryotes > Bacteria > Cyanobacteriota > Sphaerospermopsis)
Derived from the reference map by orthology, which does not show that the pathway is active here.
Only part of this genome's gene assignments is listed here.
Class: Pathway map

[Lycopene biosynthesis, geranylgeranyl-PP => lycopene (module M00097, complete in this genome)]
1) Geranylgeranyl diphosphate <=> Prephytoene diphosphate. 2 Geranylgeranyl diphosphate <=> Diphosphate + Prephytoene diphosphate (R02065, EC 2.5.1.32). Catalysed by 15-cis-phytoene synthase: NIES73_47620.
2) Prephytoene diphosphate <=> 15-cis-Phytoene. Prephytoene diphosphate <=> Diphosphate + 15-cis-Phytoene (R04218, EC 2.5.1.32). Catalysed by 15-cis-phytoene synthase: NIES73_47620.
3) 15-cis-Phytoene <=> 15,9'-dicis-Phytofluene. 15-cis-Phytoene + Plastoquinone <=> 15,9'-dicis-Phytofluene + Plastoquinol (R09653, EC 1.3.5.5). Catalysed by 15-cis-phytoene desaturase: pds (NIES73_47630).
4) 15,9'-dicis-Phytofluene <=> 9,15,9'-tricis-zeta-Carotene. 15,9'-dicis-Phytofluene + Plastoquinone <=> 9,15,9'-tricis-zeta-Carotene + Plastoquinol (R09654, EC 1.3.5.5). Catalysed by 15-cis-phytoene desaturase: pds.
5) 9,15,9'-tricis-zeta-Carotene <=> 9,9'-dicis-zeta-Carotene (R09655, EC 5.2.1.12). Catalysed by zeta-carotene isomerase: NIES73_31810.
6) 9,9'-dicis-zeta-Carotene <=> 7,9,9'-tricis-Neurosporene. 9,9'-dicis-zeta-Carotene + Quinone <=> 7,9,9'-tricis-Neurosporene + Hydroquinone (R09656, EC 1.3.5.6). Catalysed by zeta-carotene desaturase: NIES73_12930.
7) 7,9,9'-tricis-Neurosporene <=> 7,9,7',9'-tetracis-Lycopene. 7,9,9'-tricis-Neurosporene + Quinone <=> 7,9,7',9'-tetracis-Lycopene + Hydroquinone (R09658, EC 1.3.5.6). Catalysed by zeta-carotene desaturase: NIES73_12930.
8) 7,9,7',9'-tetracis-Lycopene <=> Lycopene (R07512, EC 5.2.1.13). Catalysed by prolycopene isomerase: NIES73_36020.
9) From the product of step 2: 15-cis-Phytoene <=> all-trans-Phytofluene. Reaction R09692.
10) all-trans-Phytofluene <=> all-trans-zeta-Carotene. all-trans-Phytofluene + Acceptor <=> all-trans-zeta-Carotene + Reduced acceptor (R04787, EC 1.3.5.5). Catalysed by 15-cis-phytoene desaturase: pds.
11) all-trans-zeta-Carotene <=> all-trans-Neurosporene. all-trans-zeta-Carotene + Reduced acceptor + Oxygen <=> all-trans-Neurosporene + 2 H2O + Acceptor (R04798, EC 1.3.5.6). Catalysed by zeta-carotene desaturase: NIES73_12930.
12) all-trans-Neurosporene <=> Lycopene. all-trans-Neurosporene + Reduced acceptor + Oxygen <=> Lycopene + Acceptor + 2 H2O (R04800, EC 1.3.5.6). Catalysed by zeta-carotene desaturase: NIES73_12930.

[Heme biosynthesis, plants and bacteria, glutamate => heme (module M00121, complete in this genome)]
1) L-Glutamate <=> L-Glutamyl-tRNA(Glu). tRNA(Glu) + L-Glutamate + ATP <=> L-Glutamyl-tRNA(Glu) + Diphosphate + AMP (R05578, EC 6.1.1.17). Catalysed by glutamyl-tRNA synthetase: NIES73_38050.
2) L-Glutamyl-tRNA(Glu) <=> (S)-4-Amino-5-oxopentanoate. L-Glutamyl-tRNA(Glu) + NADPH + H+ <=> (S)-4-Amino-5-oxopentanoate + tRNA(Glu) + NADP+ (R04109, EC 1.2.1.70). Catalysed by glutamyl-tRNA reductase: NIES73_43000.
3) (S)-4-Amino-5-oxopentanoate <=> 5-Aminolevulinate. 5-Aminolevulinate <=> (S)-4-Amino-5-oxopentanoate (R02272, EC 5.4.3.8). Catalysed by glutamate-1-semialdehyde 2,1-aminomutase: NIES73_38940.
4) 5-Aminolevulinate <=> Porphobilinogen. 2 5-Aminolevulinate <=> Porphobilinogen + 2 H2O (R00036, EC 4.2.1.24). Catalysed by porphobilinogen synthase: NIES73_06390, NIES73_20320.
5) Porphobilinogen <=> Hydroxymethylbilane. 4 Porphobilinogen + H2O <=> Hydroxymethylbilane + 4 Ammonia (R00084, EC 2.5.1.61). Catalysed by hydroxymethylbilane synthase: NIES73_03680.
6) Hydroxymethylbilane <=> Uroporphyrinogen III. Hydroxymethylbilane <=> Uroporphyrinogen III + H2O (R03165, EC 4.2.1.75). Catalysed by uroporphyrinogen III methyltransferase / synthase: NIES73_45580.
7) Uroporphyrinogen III <=> Coproporphyrinogen III. Uroporphyrinogen III <=> Coproporphyrinogen III + 4 CO2 (R03197, EC 4.1.1.37). Catalysed by uroporphyrinogen decarboxylase: NIES73_24300.
8) Coproporphyrinogen III <=> Protoporphyrinogen IX. Coproporphyrinogen III + Oxygen <=> Protoporphyrinogen IX + 2 CO2 + 2 H2O (R03220, EC 1.3.3.3). Catalysed by coproporphyrinogen III oxidase: NIES73_24720. Alternatively: Coproporphyrinogen III + 2 S-Adenosyl-L-methionine <=> Protoporphyrinogen IX + 2 CO2 + 2 L-Methionine + 2 5'-Deoxyadenosine (R06895, EC 1.3.98.3). Catalysed by oxygen-independent coproporphyrinogen III oxidase: NIES73_46600.
9) Protoporphyrinogen IX => Protoporphyrin. Reaction R03222 or R09489 or R12605.
10) Protoporphyrin <=> Heme. Protoporphyrin + Fe2+ <=> Heme + 2 H+ (R00310, EC 4.98.1.1). Catalysed by protoporphyrin/coproporphyrin ferrochelatase: NIES73_08500, NIES73_22930.

[Phylloquinone biosynthesis, chorismate (+ phytyl-PP) => phylloquinol (module M00932, complete in this genome)]
1) Chorismate <=> Isochorismate (R01717, EC 5.4.4.2). Catalysed by menaquinone-specific isochorismate synthase: NIES73_15390.
2) Isochorismate <=> 2-Succinyl-5-enolpyruvyl-6-hydroxy-3-cyclohexene-1-carboxylate. Isochorismate + 2-Oxoglutarate <=> 2-Succinyl-5-enolpyruvyl-6-hydroxy-3-cyclohexene-1-carboxylate + CO2 (R08165, EC 2.2.1.9). Catalysed by 2-succinyl-5-enolpyruvyl-6-hydroxy-3-cyclohexene-1-carboxylate synthase: NIES73_17300.
3) 2-Succinyl-5-enolpyruvyl-6-hydroxy-3-cyclohexene-1-carboxylate <=> (1R,6R)-6-Hydroxy-2-succinylcyclohexa-2,4-diene-1-carboxylate. 2-Succinyl-5-enolpyruvyl-6-hydroxy-3-cyclohexene-1-carboxylate <=> (1R,6R)-6-Hydroxy-2-succinylcyclohexa-2,4-diene-1-carboxylate + Pyruvate (R08166, EC 4.2.99.20). Catalysed by 2-succinyl-6-hydroxy-2,4-cyclohexadiene-1-carboxylate synthase: NIES73_13220.
4) (1R,6R)-6-Hydroxy-2-succinylcyclohexa-2,4-diene-1-carboxylate <=> 2-Succinylbenzoate. 2-Succinylbenzoate + H2O <=> (1R,6R)-6-Hydroxy-2-succinylcyclohexa-2,4-diene-1-carboxylate (R04031, EC 4.2.1.113). Catalysed by o-succinylbenzoate synthase: NIES73_15360.
5) 2-Succinylbenzoate <=> 2-Succinylbenzoyl-CoA. ATP + 2-Succinylbenzoate + CoA <=> AMP + Diphosphate + 2-Succinylbenzoyl-CoA (R04030, EC 6.2.1.26). Catalysed by o-succinylbenzoate---CoA ligase: NIES73_15350.
6) 2-Succinylbenzoyl-CoA <=> 1,4-Dihydroxy-2-naphthoyl-CoA. 2-Succinylbenzoyl-CoA <=> 1,4-Dihydroxy-2-naphthoyl-CoA + H2O (R07263, EC 4.1.3.36). Catalysed by naphthoate synthase: NIES73_42170.
7) 1,4-Dihydroxy-2-naphthoyl-CoA <=> 1,4-Dihydroxy-2-naphthoate. 1,4-Dihydroxy-2-naphthoyl-CoA + H2O <=> 1,4-Dihydroxy-2-naphthoate + CoA (R07262, EC 3.1.2.28). Catalysed by 1,4-dihydroxy-2-naphthoyl-CoA hydrolase: NIES73_15340.
8) 1,4-Dihydroxy-2-naphthoate => 2-Carboxy-1,4-naphthoquinone. Reaction R12254.
9) 2-Carboxy-1,4-naphthoquinone + Phytyl diphosphate <=> 2-Phytyl-1,4-naphthoquinone. Phytyl diphosphate + 2-Carboxy-1,4-naphthoquinone <=> 2-Phytyl-1,4-naphthoquinone + Diphosphate + CO2 (R12255, EC 2.5.1.130). Catalysed by 2-carboxy-1,4-naphthoquinone phytyltransferase: NIES73_15380.
10) 2-Phytyl-1,4-naphthoquinone <=> Demethylphylloquinol. 2-Phytyl-1,4-naphthoquinone + NADPH + H+ <=> Demethylphylloquinol + NADP+ (R11061, EC 1.6.5.12). Catalysed by demethylphylloquinone reductase: NIES73_16600.
11) Demethylphylloquinol <=> Phylloquinol. Demethylphylloquinol + S-Adenosyl-L-methionine <=> Phylloquinol + S-Adenosyl-L-homocysteine (R04994, EC 2.1.1.329). Catalysed by demethylphylloquinol methyltransferase: NIES73_18900.

[C5 isoprenoid biosynthesis, non-mevalonate pathway (module M00096, complete in this genome)]
1) D-Glyceraldehyde 3-phosphate + Pyruvate <=> 1-Deoxy-D-xylulose 5-phosphate. Pyruvate + D-Glyceraldehyde 3-phosphate <=> 1-Deoxy-D-xylulose 5-phosphate + CO2 (R05636, EC 2.2.1.7). Catalysed by 1-deoxy-D-xylulose-5-phosphate synthase: NIES73_26090.
2) 1-Deoxy-D-xylulose 5-phosphate <=> 2-C-Methyl-D-erythritol 4-phosphate. 2-C-Methyl-D-erythritol 4-phosphate + NADP+ <=> 1-Deoxy-D-xylulose 5-phosphate + NADPH + H+ (R05688, EC 1.1.1.267). Catalysed by 1-deoxy-D-xylulose-5-phosphate reductoisomerase: NIES73_29500.
3) 2-C-Methyl-D-erythritol 4-phosphate <=> 4-(Cytidine 5'-diphospho)-2-C-methyl-D-erythritol. 2-C-Methyl-D-erythritol 4-phosphate + CTP <=> 4-(Cytidine 5'-diphospho)-2-C-methyl-D-erythritol + Diphosphate (R05633, EC 2.7.7.60). Catalysed by 2-C-methyl-D-erythritol 4-phosphate cytidylyltransferase: NIES73_16230.
4) 4-(Cytidine 5'-diphospho)-2-C-methyl-D-erythritol <=> 2-Phospho-4-(cytidine 5'-diphospho)-2-C-methyl-D-erythritol. 4-(Cytidine 5'-diphospho)-2-C-methyl-D-erythritol + ATP <=> 2-Phospho-4-(cytidine 5'-diphospho)-2-C-methyl-D-erythritol + ADP (R05634, EC 2.7.1.148). Catalysed by 4-diphosphocytidyl-2-C-methyl-D-erythritol kinase: NIES73_38180.
5) 2-Phospho-4-(cytidine 5'-diphospho)-2-C-methyl-D-erythritol <=> 2-C-Methyl-D-erythritol 2,4-cyclodiphosphate. 2-Phospho-4-(cytidine 5'-diphospho)-2-C-methyl-D-erythritol <=> 2-C-Methyl-D-erythritol 2,4-cyclodiphosphate + CMP (R05637, EC 4.6.1.12). Catalysed by 2-C-methyl-D-erythritol 2,4-cyclodiphosphate synthase: NIES73_12050.
6) 2-C-Methyl-D-erythritol 2,4-cyclodiphosphate <=> 1-Hydroxy-2-methyl-2-butenyl 4-diphosphate. 2-C-Methyl-D-erythritol 2,4-cyclodiphosphate + 2 Reduced ferredoxin <=> 1-Hydroxy-2-methyl-2-butenyl 4-diphosphate + H2O + 2 Oxidized ferredoxin (R08689, EC 1.17.7.1). Catalysed by (E)-4-hydroxy-3-methylbut-2-enyl-diphosphate synthase: NIES73_30250. Alternatively: 1-Hydroxy-2-methyl-2-butenyl 4-diphosphate + H2O + Oxidized flavodoxin <=> 2-C-Methyl-D-erythritol 2,4-cyclodiphosphate + Reduced flavodoxin (R10859, EC 1.17.7.3). Catalysed by (E)-4-hydroxy-3-methylbut-2-enyl-diphosphate synthase: NIES73_30250.
7) 1-Hydroxy-2-methyl-2-butenyl 4-diphosphate <=> Isopentenyl diphosphate. 1-Hydroxy-2-methyl-2-butenyl 4-diphosphate + 2 Reduced ferredoxin + 2 H+ <=> Isopentenyl diphosphate + 2 Oxidized ferredoxin + H2O (R05884, EC 1.17.7.4). Catalysed by 4-hydroxy-3-methylbut-2-en-1-yl diphosphate reductase: NIES73_44080.
8) Isopentenyl diphosphate <=> Dimethylallyl diphosphate (R01123, EC 5.3.3.2). Catalysed by isopentenyl-diphosphate Delta-isomerase: NIES73_22520.

[Lysine biosynthesis, DAP aminotransferase pathway, aspartate => lysine (module M00527, complete in this genome)]
1) L-Aspartate <=> 4-Phospho-L-aspartate. ATP + L-Aspartate <=> ADP + 4-Phospho-L-aspartate (R00480, EC 2.7.2.4). Catalysed by aspartate kinase: NIES73_37070.
2) 4-Phospho-L-aspartate <=> L-Aspartate 4-semialdehyde. L-Aspartate 4-semialdehyde + Orthophosphate + NADP+ <=> 4-Phospho-L-aspartate + NADPH + H+ (R02291, EC 1.2.1.11). Catalysed by aspartate-semialdehyde dehydrogenase: NIES73_28830.
3) L-Aspartate 4-semialdehyde <=> (2S,4S)-4-Hydroxy-2,3,4,5-tetrahydrodipicolinate. L-Aspartate 4-semialdehyde + Pyruvate <=> (2S,4S)-4-Hydroxy-2,3,4,5-tetrahydrodipicolinate + H2O (R10147, EC 4.3.3.7). Catalysed by 4-hydroxy-tetrahydrodipicolinate synthase: NIES73_28840.
4) (2S,4S)-4-Hydroxy-2,3,4,5-tetrahydrodipicolinate <=> 2,3,4,5-Tetrahydrodipicolinate. 2,3,4,5-Tetrahydrodipicolinate + NAD+ + H2O <=> (2S,4S)-4-Hydroxy-2,3,4,5-tetrahydrodipicolinate + NADH + H+ (R04198, EC 1.17.1.8). Catalysed by 4-hydroxy-tetrahydrodipicolinate reductase: NIES73_17750. Alternatively: 2,3,4,5-Tetrahydrodipicolinate + NADP+ + H2O <=> (2S,4S)-4-Hydroxy-2,3,4,5-tetrahydrodipicolinate + NADPH + H+ (R04199, EC 1.17.1.8). Catalysed by 4-hydroxy-tetrahydrodipicolinate reductase: NIES73_17750.
5) 2,3,4,5-Tetrahydrodipicolinate <=> LL-2,6-Diaminoheptanedioate. LL-2,6-Diaminoheptanedioate + 2-Oxoglutarate <=> 2,3,4,5-Tetrahydrodipicolinate + L-Glutamate + H2O (R07613, EC 2.6.1.83). Catalysed by LL-diaminopimelate aminotransferase: NIES73_10240, NIES73_39670.
6) LL-2,6-Diaminoheptanedioate <=> meso-2,6-Diaminoheptanedioate (R02735, EC 5.1.1.7). Catalysed by diaminopimelate epimerase: NIES73_40120.
7) meso-2,6-Diaminoheptanedioate <=> L-Lysine. meso-2,6-Diaminoheptanedioate <=> L-Lysine + CO2 (R00451, EC 4.1.1.20). Catalysed by diaminopimelate decarboxylase: NIES73_01460, NIES73_34870.

[Tryptophan biosynthesis, chorismate => tryptophan (module M00023, complete in this genome)]
1) Chorismate <=> Anthranilate. Chorismate + Ammonia <=> Anthranilate + Pyruvate + H2O (R00985, EC 4.1.3.27). Catalysed by anthranilate synthase component I: NIES73_31060; anthranilate synthase component II: NIES73_37940. Alternatively: Chorismate + L-Glutamine <=> Anthranilate + Pyruvate + L-Glutamate (R00986, EC 4.1.3.27). Catalysed by anthranilate synthase component I: NIES73_31060; anthranilate synthase component II: NIES73_37940.
2) Anthranilate <=> N-(5-Phospho-D-ribosyl)anthranilate. N-(5-Phospho-D-ribosyl)anthranilate + Diphosphate <=> Anthranilate + 5-Phospho-alpha-D-ribose 1-diphosphate (R01073, EC 2.4.2.18). Catalysed by anthranilate phosphoribosyltransferase: NIES73_08260.
3) N-(5-Phospho-D-ribosyl)anthranilate <=> 1-(2-Carboxyphenylamino)-1-deoxy-D-ribulose 5-phosphate (R03509, EC 5.3.1.24). Catalysed by phosphoribosylanthranilate isomerase: NIES73_46650.
4) 1-(2-Carboxyphenylamino)-1-deoxy-D-ribulose 5-phosphate <=> Indoleglycerol phosphate. 1-(2-Carboxyphenylamino)-1-deoxy-D-ribulose 5-phosphate <=> Indoleglycerol phosphate + CO2 + H2O (R03508, EC 4.1.1.48). Catalysed by indole-3-glycerol phosphate synthase: NIES73_09840, NIES73_38230.
5) Indoleglycerol phosphate <=> L-Tryptophan. L-Serine + Indoleglycerol phosphate <=> L-Tryptophan + D-Glyceraldehyde 3-phosphate + H2O (R02722, EC 4.2.1.20). Catalysed by tryptophan synthase alpha chain: NIES73_28490; tryptophan synthase beta chain: NIES73_14070.

[Threonine biosynthesis, aspartate => homoserine => threonine (module M00018, complete in this genome)]
1) L-Aspartate <=> 4-Phospho-L-aspartate. Reaction R00480 (NIES73_37070), as in step 1 of module M00527.
2) 4-Phospho-L-aspartate <=> L-Aspartate 4-semialdehyde. Reaction R02291 (NIES73_28830), as in step 2 of module M00527.
3) L-Aspartate 4-semialdehyde <=> L-Homoserine. L-Homoserine + NAD+ <=> L-Aspartate 4-semialdehyde + NADH + H+ (R01773, EC 1.1.1.3). Catalysed by homoserine dehydrogenase: NIES73_05590. Alternatively: L-Homoserine + NADP+ <=> L-Aspartate 4-semialdehyde + NADPH + H+ (R01775, EC 1.1.1.3). Catalysed by homoserine dehydrogenase: NIES73_05590.
4) L-Homoserine <=> O-Phospho-L-homoserine. ATP + L-Homoserine <=> ADP + O-Phospho-L-homoserine (R01771, EC 2.7.1.39). Catalysed by homoserine kinase: NIES73_44630.
5) O-Phospho-L-homoserine <=> L-Threonine. O-Phospho-L-homoserine + H2O <=> L-Threonine + Orthophosphate (R01466, EC 4.2.3.1). Catalysed by threonine synthase: NIES73_35630, NIES73_41330.

[Ornithine-ammonia cycle (module M00978, complete in this genome)]
1) Ammonia <=> L-Glutamine. ATP + L-Glutamate + Ammonia <=> ADP + Orthophosphate + L-Glutamine (R00253, EC 6.3.1.2). Catalysed by glutamine synthetase: NIES73_14500.
2) L-Glutamine <=> Carbamoyl phosphate. 2 ATP + L-Glutamine + HCO3- + H2O <=> 2 ADP + Orthophosphate + L-Glutamate + Carbamoyl phosphate (R00575, EC 6.3.5.5). Catalysed by carbamoyl-phosphate synthase large subunit: NIES73_29820; carbamoyl-phosphate synthase small subunit: NIES73_08280.
3) Carbamoyl phosphate <=> L-Citrulline. Carbamoyl phosphate + L-Ornithine <=> Orthophosphate + L-Citrulline (R01398, EC 2.1.3.3). Catalysed by ornithine carbamoyltransferase: NIES73_18710.
4) L-Citrulline <=> N-(L-Arginino)succinate. ATP + L-Citrulline + L-Aspartate <=> AMP + Diphosphate + N-(L-Arginino)succinate (R01954, EC 6.3.4.5). Catalysed by argininosuccinate synthase: NIES73_25230.
5) N-(L-Arginino)succinate <=> L-Arginine. N-(L-Arginino)succinate <=> Fumarate + L-Arginine (R01086, EC 4.3.2.1). Catalysed by argininosuccinate lyase: NIES73_12100.
6) L-Arginine <=> CO2 + Ammonia. L-Arginine + 2 H2O <=> L-Ornithine + CO2 + 2 Ammonia (R13308, EC 3.5.3.27). Catalysed by arginine dihydrolase / ornithine cyclodeaminase: NIES73_02940.

[Leucine biosynthesis, 2-oxoisovalerate => 2-oxoisocaproate (module M00432, complete in this genome)]
1) 3-Methyl-2-oxobutanoic acid + Acetyl-CoA <=> alpha-Isopropylmalate. alpha-Isopropylmalate + CoA <=> Acetyl-CoA + 3-Methyl-2-oxobutanoic acid + H2O (R01213, EC 2.3.3.13). Catalysed by 2-isopropylmalate synthase: NIES73_02340, NIES73_44960.
2) alpha-Isopropylmalate <=> (2R,3S)-3-Isopropylmalate. alpha-Isopropylmalate <=> 2-Isopropylmaleate + H2O (R03968, EC 4.2.1.33). Catalysed by 3-isopropylmalate/(R)-2-methylmalate dehydratase large subunit: NIES73_11190; 3-isopropylmalate/(R)-2-methylmalate dehydratase small subunit: NIES73_11200. Then: (2R,3S)-3-Isopropylmalate <=> 2-Isopropylmaleate + H2O (R04001, EC 4.2.1.33). Catalysed by 3-isopropylmalate/(R)-2-methylmalate dehydratase large subunit: NIES73_11190; 3-isopropylmalate/(R)-2-methylmalate dehydratase small subunit: NIES73_11200.
3) (2R,3S)-3-Isopropylmalate => 4-Methyl-2-oxopentanoate. (2R,3S)-3-Isopropylmalate + NAD+ <=> (2S)-2-Isopropyl-3-oxosuccinate + NADH + H+ (R04426, EC 1.1.1.85). Catalysed by 3-isopropylmalate dehydrogenase: NIES73_21010. Then: 4-Methyl-2-oxopentanoate + CO2 <=> (2S)-2-Isopropyl-3-oxosuccinate (R01652). Non-enzymatic.

[dTDP-L-Rha biosynthesis, Glc-1P => dTDP-L-Rha (module M00793, complete in this genome)]
1) D-Glucose 1-phosphate <=> dTDP-glucose. dTTP + D-Glucose 1-phosphate <=> Diphosphate + dTDP-glucose (R02328, EC 2.7.7.24). Catalysed by glucose-1-phosphate thymidylyltransferase: rfbA (NIES73_29950).
2) dTDP-glucose <=> dTDP-4-oxo-6-deoxy-D-glucose. dTDP-glucose <=> dTDP-4-oxo-6-deoxy-D-glucose + H2O (R06513, EC 4.2.1.46). Catalysed by dTDP-glucose 4,6-dehydratase: NIES73_29960.
3) dTDP-4-oxo-6-deoxy-D-glucose <=> dTDP-4-dehydro-beta-L-rhamnose (R06514, EC 5.1.3.13). Catalysed by dTDP-4-dehydrorhamnose 3,5-epimerase: NIES73_29940, NIES73_32760.
4) dTDP-4-dehydro-beta-L-rhamnose <=> dTDP-L-rhamnose. dTDP-L-rhamnose + NADP+ <=> dTDP-4-dehydro-beta-L-rhamnose + NADPH + H+ (R02777, EC 1.1.1.133). Catalysed by dTDP-4-dehydrorhamnose reductase: NIES73_29930, NIES73_35150.

[C10-C20 isoprenoid biosynthesis, bacteria (module M00364, complete in this genome)]
1) Dimethylallyl diphosphate + Isopentenyl diphosphate <=> Geranyl diphosphate. Dimethylallyl diphosphate + Isopentenyl diphosphate <=> Diphosphate + Geranyl diphosphate (R01658, EC 2.5.1.1). Catalysed by geranylgeranyl diphosphate synthase, type II: NIES73_34550.
2) Geranyl diphosphate + Isopentenyl diphosphate <=> trans,trans-Farnesyl diphosphate. Geranyl diphosphate + Isopentenyl diphosphate <=> Diphosphate + trans,trans-Farnesyl diphosphate (R02003, EC 2.5.1.10). Catalysed by geranylgeranyl diphosphate synthase, type II: NIES73_34550.
3) trans,trans-Farnesyl diphosphate + Isopentenyl diphosphate <=> Geranylgeranyl diphosphate. trans,trans-Farnesyl diphosphate + Isopentenyl diphosphate <=> Diphosphate + Geranylgeranyl diphosphate (R02061, EC 2.5.1.29). Catalysed by geranylgeranyl diphosphate synthase, type II: NIES73_34550.

[Cysteine biosynthesis, serine => cysteine (module M00021, complete in this genome)]
1) L-Serine <=> O-Acetyl-L-serine. L-Serine + Acetyl-CoA <=> O-Acetyl-L-serine + CoA (R00586, EC 2.3.1.30). Catalysed by serine O-acetyltransferase: NIES73_19570, NIES73_22290.
2) O-Acetyl-L-serine + Hydrogen sulfide <=> L-Cysteine. O-Acetyl-L-serine + Hydrogen sulfide <=> L-Cysteine + Acetate (R00897, EC 2.5.1.47). Catalysed by cysteine synthase: NIES73_17470, NIES73_32270, NIES73_43870.

[Zeaxanthin biosynthesis, lycopene => beta-carotene => zeaxanthin (module M01045, complete in this genome)]
1) Lycopene <=> gamma-Carotene (R05341, EC 5.5.1.19). Catalysed by lycopene cyclase CruA: NIES73_02050; lycopene cyclase CruP: NIES73_21500.
2) gamma-Carotene <=> beta-Carotene (R03824, EC 5.5.1.19). Catalysed by lycopene cyclase CruA: NIES73_02050; lycopene cyclase CruP: NIES73_21500.
3) beta-Carotene <=> beta-Cryptoxanthin. Reaction R07558.
4) beta-Cryptoxanthin <=> Zeaxanthin. Reaction R07559.

[Tocopherol/tocotorienol biosynthesis, homogentisate + phytyl/geranylgeranyl-PP => tocopherol/tocotorienol (module M00112, partly present)]
1) Phytyl diphosphate + Homogentisate <=> 2-Methyl-6-phytylquinol. Phytyl diphosphate + Homogentisate <=> 2-Methyl-6-phytylquinol + Diphosphate + CO2 (R07500, EC 2.5.1.115). Catalysed by homogentisate phytyltransferase / homogentisate geranylgeranyltransferase: NIES73_45550.
2) 2-Methyl-6-phytylquinol <=> 2,3-Dimethyl-5-phytylquinol. Reaction R07501.
3) 2,3-Dimethyl-5-phytylquinol <=> gamma-Tocopherol (R07502, EC 5.5.1.24). Catalysed by tocopherol cyclase: NIES73_43970.
4) gamma-Tocopherol <=> alpha-Tocopherol. S-Adenosyl-L-methionine + gamma-Tocopherol <=> S-Adenosyl-L-homocysteine + alpha-Tocopherol (R07236, EC 2.1.1.95). Catalysed by tocopherol O-methyltransferase: NIES73_45540.
5) From the product of step 1: 2-Methyl-6-phytylquinol <=> delta-Tocopherol (R07503, EC 5.5.1.24). Catalysed by tocopherol cyclase: NIES73_43970.
6) delta-Tocopherol <=> beta-Tocopherol. delta-Tocopherol + S-Adenosyl-L-methionine <=> beta-Tocopherol + S-Adenosyl-L-homocysteine (R07504, EC 2.1.1.95). Catalysed by tocopherol O-methyltransferase: NIES73_45540.
7) From the substrate of step 1: Geranylgeranyl diphosphate + Homogentisate <=> 6-Geranylgeranyl-2-methylbenzene-1,4-diol. Geranylgeranyl diphosphate + Homogentisate <=> Diphosphate + 6-Geranylgeranyl-2-methylbenzene-1,4-diol + CO2 (R10708, EC 2.5.1.116). Catalysed by homogentisate phytyltransferase / homogentisate geranylgeranyltransferase: NIES73_45550.
8) 6-Geranylgeranyl-2-methylbenzene-1,4-diol <=> 6-Geranylgeranyl-2,3-dimethylbenzene-1,4-diol. Reaction R10710.
9) 6-Geranylgeranyl-2,3-dimethylbenzene-1,4-diol <=> gamma-Tocotrienol. gamma-Tocotrienol <=> 6-Geranylgeranyl-2,3-dimethylbenzene-1,4-diol (R10624, EC 5.5.1.24). Catalysed by tocopherol cyclase: NIES73_43970.
10) gamma-Tocotrienol <=> alpha-Tocotrienol. S-Adenosyl-L-methionine + gamma-Tocotrienol <=> S-Adenosyl-L-homocysteine + alpha-Tocotrienol (R10491, EC 2.1.1.95). Catalysed by tocopherol O-methyltransferase: NIES73_45540.
11) From the product of step 7: 6-Geranylgeranyl-2-methylbenzene-1,4-diol <=> delta-Tocotrienol. delta-Tocotrienol <=> 6-Geranylgeranyl-2-methylbenzene-1,4-diol (R10623, EC 5.5.1.24). Catalysed by tocopherol cyclase: NIES73_43970.
12) delta-Tocotrienol <=> beta-Tocotrienol. S-Adenosyl-L-methionine + delta-Tocotrienol <=> S-Adenosyl-L-homocysteine + beta-Tocotrienol (R10492, EC 2.1.1.95). Catalysed by tocopherol O-methyltransferase: NIES73_45540.

[Histidine biosynthesis, PRPP => histidine (module M00026, partly present)]
1) 5-Phospho-alpha-D-ribose 1-diphosphate <=> 1-(5-Phospho-D-ribosyl)-ATP. 1-(5-Phospho-D-ribosyl)-ATP + Diphosphate <=> ATP + 5-Phospho-alpha-D-ribose 1-diphosphate (R01071, EC 2.4.2.17). Catalysed by ATP phosphoribosyltransferase: NIES73_39800.
2) 1-(5-Phospho-D-ribosyl)-ATP <=> Phosphoribosyl-AMP. 1-(5-Phospho-D-ribosyl)-ATP + H2O <=> Phosphoribosyl-AMP + Diphosphate (R04035, EC 3.6.1.31). Catalysed by phosphoribosyl-AMP cyclohydrolase / phosphoribosyl-ATP pyrophosphohydrolase: NIES73_38950.
3) Phosphoribosyl-AMP <=> 5-(5-Phospho-D-ribosylaminoformimino)-1-(5-phosphoribosyl)-imidazole-4-carboxamide. Phosphoribosyl-AMP + H2O <=> 5-(5-Phospho-D-ribosylaminoformimino)-1-(5-phosphoribosyl)-imidazole-4-carboxamide (R04037, EC 3.5.4.19). Catalysed by phosphoribosyl-AMP cyclohydrolase: NIES73_20370; phosphoribosyl-AMP cyclohydrolase / phosphoribosyl-ATP pyrophosphohydrolase: NIES73_38950.
4) 5-(5-Phospho-D-ribosylaminoformimino)-1-(5-phosphoribosyl)-imidazole-4-carboxamide <=> N-(5'-Phospho-D-1'-ribulosylformimino)-5-amino-1-(5''-phospho-D-ribosyl)-4-imidazolecarboxamide (R04640, EC 5.3.1.16). Catalysed by phosphoribosylformimino-5-aminoimidazole carboxamide ribotide isomerase: NIES73_42520.
5) N-(5'-Phospho-D-1'-ribulosylformimino)-5-amino-1-(5''-phospho-D-ribosyl)-4-imidazolecarboxamide <=> D-erythro-1-(Imidazol-4-yl)glycerol 3-phosphate. N-(5'-Phospho-D-1'-ribulosylformimino)-5-amino-1-(5''-phospho-D-ribosyl)-4-imidazolecarboxamide + L-Glutamine <=> D-erythro-1-(Imidazol-4-yl)glycerol 3-phosphate + 1-(5'-Phosphoribosyl)-5-amino-4-imidazolecarboxamide + L-Glutamate (R04558, EC 4.3.2.10). Catalysed by imidazole glycerol-phosphate synthase subunit HisF: NIES73_17770, hisF (NIES73_36380); imidazole glycerol-phosphate synthase subunit HisH: NIES73_34650, HisH (NIES73_36370).
6) D-erythro-1-(Imidazol-4-yl)glycerol 3-phosphate <=> 3-(Imidazol-4-yl)-2-oxopropyl phosphate. D-erythro-1-(Imidazol-4-yl)glycerol 3-phosphate <=> 3-(Imidazol-4-yl)-2-oxopropyl phosphate + H2O (R03457, EC 4.2.1.19). Catalysed by imidazoleglycerol-phosphate dehydratase: NIES73_08740.
7) 3-(Imidazol-4-yl)-2-oxopropyl phosphate <=> L-Histidinol phosphate. L-Histidinol phosphate + 2-Oxoglutarate <=> 3-(Imidazol-4-yl)-2-oxopropyl phosphate + L-Glutamate (R03243, EC 2.6.1.9). Catalysed by histidinol-phosphate aminotransferase: NIES73_15840.
8) L-Histidinol phosphate <=> L-Histidinol. Reaction R03013.
9) L-Histidinol <=> L-Histidinal. L-Histidinol + NAD+ <=> L-Histidinal + NADH + H+ (R03012, EC 1.1.1.23). Catalysed by histidinol dehydrogenase: NIES73_11660.
10) L-Histidinal <=> L-Histidine. L-Histidinal + H2O + NAD+ <=> L-Histidine + NADH + H+ (R01163, EC 1.1.1.23). Catalysed by histidinol dehydrogenase: NIES73_11660.

[Valine/isoleucine biosynthesis, pyruvate => valine / 2-oxobutanoate => isoleucine (module M00019, partly present)]
1) Pyruvate <=> (S)-2-Acetolactate. (S)-2-Acetolactate + CO2 <=> 2 Pyruvate (R00226, EC 2.2.1.6). Catalysed by acetolactate synthase I/II/III large subunit: NIES73_08410, NIES73_26470; acetolactate synthase I/III small subunit: NIES73_07670.
2) (S)-2-Acetolactate <=> 3-Hydroxy-3-methyl-2-oxobutanoic acid (R05071, EC 1.1.1.86). Catalysed by ketol-acid reductoisomerase: NIES73_02400.
3) 3-Hydroxy-3-methyl-2-oxobutanoic acid <=> (R)-2,3-Dihydroxy-3-methylbutanoate. (R)-2,3-Dihydroxy-3-methylbutanoate + NADP+ <=> 3-Hydroxy-3-methyl-2-oxobutanoic acid + NADPH + H+ (R04440, EC 1.1.1.86). Catalysed by ketol-acid reductoisomerase: NIES73_02400.
* Alternative to steps 2-3: (S)-2-Acetolactate => (R)-2,3-Dihydroxy-3-methylbutanoate. (R)-2,3-Dihydroxy-3-methylbutanoate + NADP+ <=> (S)-2-Acetolactate + NADPH + H+ (R04439, EC 1.1.1.86). Catalysed by ketol-acid reductoisomerase: NIES73_02400.
